One subsystem of AGORA2 Escherichia coli DEC9D, a genome-scale metabolic model of Escherichia coli DEC9D, version 2.01: 4 reactions and 9 genes.

1. geranyl-diphosphate diphosphate-lyase [(3R)-linalool-forming]
   Geranyl diphosphate + H2O ⇌ (3R)-Linalool + Diphosphate  (cytosol)
   Genes: WP_000424181.1 or BD26_RS19400

2. geranial:NAD+ oxidoreductase
   H2O + NAD+ + trans-Citral ⇌ Geranic acid + 2 H+ + NADH  (cytosol)
   Genes: BD26_RS05930 or WP_000799956.1 or WP_001289165.1

3. 3-hydroxy-5-methylhex-4-enoyl-CoA:NAD+ oxidoreductase
   3-Hydroxy-5-methylhex-4-enoyl-CoA + NAD+ ⇌ 5-Methyl-3-oxo-4-hexenoyl-CoA + H+ + NADH  (cytosol)
   Genes: BD26_RS12205 or BD26_RS03805

4. 3-hydroxy-3-(4-methylpent-3-en-1-yl)glutaryl-CoA acetate-lyase
   3-Hydroxy-3-(4-methylpent-3-en-1-yl)glutaryl-CoA ⇌ 7-Methyl-3-oxo-6-octenoyl-CoA + Acetate  (cytosol)
   Genes: WP_000224714.1 or BD26_RS06890

Genes: WP_000424181.1, BD26_RS19400, BD26_RS05930, WP_000799956.1, WP_001289165.1, BD26_RS12205, BD26_RS03805, WP_000224714.1, BD26_RS06890

Subsystem: Geraniol degradation